A KEGG organism pathway
Organism: Citrobacter sp. LUTT5 (Prokaryotes > Bacteria > Enterobacteria > Citrobacter)
Projected from a reference pathway through KEGG orthologs, so not all of it need apply to this organism.
Only part of this genome's gene assignments is listed here.

## Genes
- ppiA (GUC46_01740): peptidyl-prolyl cis-trans isomerase A (cyclophilin A) [K03767; EC 5.2.1.8]

The pathway described above: Viral life cycle - HIV-1 - Citrobacter sp. LUTT5
KEGG pathway citr03250
Class: Genetic Information Processing > Information processing in viruses
